KBase model GCF_001021385.1: Glycerophospholipid metabolism
Organism: Mycobacterium sp. EPa45
99 reactions and 20 genes.
The model file names no subsystems; reactions are grouped by the subsystem or pathway that their identifiers have in BiGG, VMH, KEGG or MetaCyc, so a group may be only a fragment of its pathway.

1. Lysophospholipase L1 (2-acylglycerophosphoethanolamine, n-C16:1) (periplasm), EC 3.1.1.5
   H2O + 1-Acyl-sn-glycero-3-phosphoethanolamine hexadec-9-enoyl <=> H+ + Glycerophosphoethanolamine + hexadecenoate  (cytosol)
   Genes: AB431_RS11250 and AB431_RS01555 and AB431_RS19750

2. Lysophospholipase L2 (2-acylglycerophosphoethanolamine, n-C12:0), EC 3.1.1.5
   H2O + 2-Acyl-sn-glycero-3-phosphoethanolamine dodecanoyl <=> H+ + Glycerophosphoethanolamine + ddca  (cytosol)
   Genes: AB431_RS01555 and AB431_RS11250 and AB431_RS19750

3. Lysophospholipase L1 (2-acylglycerophosphoethanolamine, n-C18:1) (periplasm), EC 3.1.1.5
   H2O + L-2-Lysophosphatidylethanolamine <=> H+ + Glycerophosphoethanolamine + octadecenoate  (cytosol)
   Genes: AB431_RS01555 and AB431_RS11250 and AB431_RS19750

4. Lysophospholipase L2 (2-acylglycerophosphoethanolamine, n-C16:0), EC 3.1.1.5
   H2O + 2-Acyl-sn-glycero-3-phosphoethanolamine (n-C16:0) <=> H+ + Palmitate + Glycerophosphoethanolamine  (cytosol)
   Genes: AB431_RS01555 and AB431_RS11250 and AB431_RS19750

5. Lysophospholipase L1 (2-acylglycerophosphotidate, n-C16:0) (periplasm), EC 3.1.1.5
   H2O + 1-hexadecanoyl-sn-glycerol 3-phosphate <=> 2 H+ + Glycerol-3-phosphate + Palmitate  (cytosol)
   Genes: AB431_RS01555 and AB431_RS11250 and AB431_RS19750

6. Lysophospholipase L2 (2-acylglycerophosphotidate, n-C12:0), EC 3.1.1.5
   H2O + 2-dodecanoyl-sn-glycerol 3-phosphate <=> 2 H+ + Glycerol-3-phosphate + ddca  (cytosol)
   Genes: AB431_RS11250 and AB431_RS01555 and AB431_RS19750

7. Lysophospholipase L1 (2-acylglycerophosphotidate, n-C12:0) (periplasm), EC 3.1.1.5
   H2O + 1-dodecanoyl-sn-glycerol 3-phosphate <=> H+ + Glycerol-3-phosphate + ddca  (cytosol)
   Genes: AB431_RS11250 and AB431_RS01555 and AB431_RS19750

8. Lysophospholipase L2 (2-acylglycerophosphotidate, n-C18:1), EC 3.1.1.5
   H2O + 2-octadec-11-enoyl-sn-glycerol 3-phosphate <=> 2 H+ + Glycerol-3-phosphate + octadecenoate  (cytosol)
   Genes: AB431_RS01555 and AB431_RS11250 and AB431_RS19750

9. Lysophospholipase L1 (2-acylglycerophosphotidate, n-C18:1) (periplasm), EC 3.1.1.5
   H2O + 1-octadec-11-enoyl-sn-glycerol 3-phosphate <=> 2 H+ + Glycerol-3-phosphate + octadecenoate  (cytosol)
   Genes: AB431_RS11250 and AB431_RS01555 and AB431_RS19750

10. sn-Glycerol-3-phosphate:NADP+ 2-oxidoreductase, EC 1.1.1.94
   NADP + Glycerol-3-phosphate <=> NADPH + H+ + Glycerone-phosphate  (cytosol)
   Genes: AB431_RS04360 and AB431_RS10490
   KEGG R00844

11. sn-Glycerol-3-phosphate:NAD+ 2-oxidoreductase, EC 1.1.1.8, 1.1.1.94
   NAD + Glycerol-3-phosphate <=> NADH + H+ + Glycerone-phosphate  (cytosol)
   Genes: AB431_RS04360 and AB431_RS10490
   KEGG R00842

12. glycerol-3-phosphate acyltransferase (C18:0), EC 2.3.1.15
   H+ + Glycerol-3-phosphate + Octadecanoyl-ACP => ACP + 1-octadecanoyl-sn-glycerol 3-phosphate  (cytosol)
   Genes: AB431_RS20700

13. Lysophospholipase L1 (2-acylglycerophosphotidate, n-C18:0) (periplasm), EC 3.1.1.5
   H2O + 1-octadecanoyl-sn-glycerol 3-phosphate <=> H+ + Glycerol-3-phosphate + ocdca  (cytosol)
   Genes: AB431_RS01555 and AB431_RS11250 and AB431_RS19750

14. Phosphatidylglycerol synthase (n-C16:0), EC 2.7.8.5
   Glycerol-3-phosphate + CDP-1,2-dihexadecanoylglycerol <=> CMP + Phosphatidylglycerophosphate dihexadecanoyl  (cytosol)
   Genes: AB431_RS12520 and AB431_RS17055 and AB431_RS11665

15. Phosphatidylglycerol synthase (n-C18:1), EC 2.7.8.5
   Glycerol-3-phosphate + CDP-1,2-dioctadec-11-enoylglycerol <=> CMP + Phosphatidylglycerophosphate dioctadec-11-enoyl  (cytosol)
   Genes: AB431_RS12520 and AB431_RS17055 and AB431_RS11665

16. Lysophospholipase L2 (2-acylglycerophosphotidate, n-C18:0), EC 3.1.1.5
   H2O + 2-octadecanoyl-sn-glycerol 3-phosphate <=> 2 H+ + Glycerol-3-phosphate + ocdca  (cytosol)
   Genes: AB431_RS11250 and AB431_RS01555 and AB431_RS19750

17. Lysophospholipase L2 (2-acylglycerophosphotidate, n-C16:1), EC 3.1.1.5
   H2O + 2-hexadec-9-enoyl-sn-glycerol 3-phosphate <=> 2 H+ + Glycerol-3-phosphate + hexadecenoate  (cytosol)
   Genes: AB431_RS11250 and AB431_RS01555 and AB431_RS19750

18. glycerol-3-phosphate acyltransferase (C12:0), EC 2.3.1.15
   Glycerol-3-phosphate + Dodecanoyl-ACP => ACP + 1-dodecanoyl-sn-glycerol 3-phosphate  (cytosol)
   Genes: AB431_RS20700

19. 1-tetradecanoyl-sn-glycerol 3-phosphate O-acyltransferase (n-C12:0), EC 2.3.1.51
   H+ + Dodecanoyl-ACP + 1-dodecanoyl-sn-glycerol 3-phosphate => ACP + 1,2-didodecanoyl-sn-glycerol 3-phosphate  (cytosol)
   Genes: AB431_RS20705 and AB431_RS28135 and AB431_RS18715 and AB431_RS16435 and AB431_RS28140 and AB431_RS10170

20. CDP-diacylglycerol synthetase (n-C12:0), EC 2.7.7.41
   CTP + 1,2-didodecanoyl-sn-glycerol 3-phosphate <=> PPi + H+ + CDP-1,2-didodecanoylglycerol  (cytosol)
   Genes: AB431_RS10935

21. Phosphatidylserine syntase (n-C12:0), EC 2.7.8.8
   L-Serine + CDP-1,2-didodecanoylglycerol => CMP + 2 H+ + phosphatidylserine didodecanoyl  (cytosol)
   Genes: AB431_RS03425

22. Phosphatidylserine decarboxylase (n-C12:0), EC 4.1.1.65
   2 H+ + phosphatidylserine didodecanoyl <=> CO2 + phosphatidylethanolamine didodecanoyl  (cytosol)
   Genes: AB431_RS03430

23. CDP-Diacylglycerol pyrophostatase (n-C12:0), EC 3.6.1.26
   H2O + CDP-1,2-didodecanoylglycerol => CMP + H+ + 1,2-didodecanoyl-sn-glycerol 3-phosphate  (cytosol)
   Genes: AB431_RS16285

24. Phosphatidylglycerol synthase (n-C12:0), EC 2.7.8.5
   Glycerol-3-phosphate + CDP-1,2-didodecanoylglycerol <=> CMP + Phosphatidylglycerophosphate didodecanoyl  (cytosol)
   Genes: AB431_RS12520 and AB431_RS17055 and AB431_RS11665

25. Phosphatidylglycerol synthase (n-C18:0), EC 2.7.8.5
   Glycerol-3-phosphate + CDP-1,2-dioctadecanoylglycerol <=> CMP + Phosphatidylglycerophosphate dioctadecanoyl  (cytosol)
   Genes: AB431_RS17055 and AB431_RS12520 and AB431_RS11665

26. phosphatidylglycerol phosphate phosphatase (n-C18:0), EC 3.1.3.27
   H2O + Phosphatidylglycerophosphate dioctadecanoyl => Phosphate + H+ + Phosphatidylglycerol dioctadecanoyl  (cytosol)

27. Lysophospholipase L2 (2-acylglycerophosphotidate, n-C16:0), EC 3.1.1.5
   H2O + 2-hexadecanoyl-sn-glycerol 3-phosphate <=> 2 H+ + Glycerol-3-phosphate + Palmitate  (cytosol)
   Genes: AB431_RS01555 and AB431_RS11250 and AB431_RS19750

28. glycerol-3-phosphate acyltransferase (C14:0), EC 2.3.1.15
   Glycerol-3-phosphate + Myristoyl-ACP => ACP + 1-tetradecanoyl-sn-glycerol 3-phosphate  (cytosol)
   Genes: AB431_RS20700

29. 1-tetradecanoyl-sn-glycerol 3-phosphate O-acyltransferase (n-C14:0), EC 2.3.1.51
   H+ + Myristoyl-ACP + 1-tetradecanoyl-sn-glycerol 3-phosphate => ACP + 1,2-ditetradecanoyl-sn-glycerol 3-phosphate  (cytosol)
   Genes: AB431_RS20705 and AB431_RS28135 and AB431_RS18715 and AB431_RS16435 and AB431_RS28140 and AB431_RS10170

30. CDP-diacylglycerol synthetase (n-C14:0), EC 2.7.7.41
   CTP + 1,2-ditetradecanoyl-sn-glycerol 3-phosphate <=> PPi + H+ + CDP-1,2-ditetradecanoylglycerol  (cytosol)
   Genes: AB431_RS10935

31. Phosphatidylserine syntase (n-C14:0), EC 2.7.8.8
   L-Serine + CDP-1,2-ditetradecanoylglycerol => CMP + 2 H+ + phosphatidylserine ditetradecanoyl  (cytosol)
   Genes: AB431_RS03425

32. Phosphatidylserine decarboxylase (n-C14:0), EC 4.1.1.65
   2 H+ + phosphatidylserine ditetradecanoyl <=> CO2 + phosphatidylethanolamine ditetradecanoyl  (cytosol)
   Genes: AB431_RS03430

33. CDP-Diacylglycerol pyrophostatase (n-C14:0), EC 3.6.1.26
   H2O + CDP-1,2-ditetradecanoylglycerol => CMP + H+ + 1,2-ditetradecanoyl-sn-glycerol 3-phosphate  (cytosol)
   Genes: AB431_RS16285

34. Phosphatidylglycerol synthase (n-C14:0), EC 2.7.8.5
   Glycerol-3-phosphate + CDP-1,2-ditetradecanoylglycerol <=> CMP + Phosphatidylglycerophosphate ditetradecanoyl  (cytosol)
   Genes: AB431_RS17055 and AB431_RS12520 and AB431_RS11665

35. Lysophospholipase L1 (2-acylglycerophosphotidate, n-C14:0) (periplasm), EC 3.1.1.5
   H2O + 1-tetradecanoyl-sn-glycerol 3-phosphate <=> H+ + Glycerol-3-phosphate + Myristic acid  (cytosol)
   Genes: AB431_RS11250 and AB431_RS01555 and AB431_RS19750

36. glycerol-3-phosphate acyltransferase (C18:1), EC 2.3.1.15
   2 H+ + Glycerol-3-phosphate + Octadecenoyl-ACP => ACP + 1-octadec-11-enoyl-sn-glycerol 3-phosphate  (cytosol)
   Genes: AB431_RS20700

37. 1-octadec-7-enoyl-sn-glycerol 3-phosphate O-acyltransferase (n-C18:1), EC 2.3.1.51
   H+ + Octadecenoyl-ACP + 1-octadec-11-enoyl-sn-glycerol 3-phosphate => ACP + 1,2-dioctadec-11-enoyl-sn-glycerol 3-phosphate  (cytosol)
   Genes: AB431_RS20705 and AB431_RS28135 and AB431_RS18715 and AB431_RS16435 and AB431_RS28140 and AB431_RS10170

38. CDP-diacylglycerol synthetase (n-C18:1), EC 2.7.7.41
   CTP + 1,2-dioctadec-11-enoyl-sn-glycerol 3-phosphate <=> PPi + H+ + CDP-1,2-dioctadec-11-enoylglycerol  (cytosol)
   Genes: AB431_RS10935

39. CDP-Diacylglycerol pyrophostatase (n-C18:1), EC 3.6.1.26
   H2O + CDP-1,2-dioctadec-11-enoylglycerol => CMP + H+ + 1,2-dioctadec-11-enoyl-sn-glycerol 3-phosphate  (cytosol)
   Genes: AB431_RS16285

40. Phosphatidylserine syntase (n-C18:1), EC 2.7.8.8
   L-Serine + CDP-1,2-dioctadec-11-enoylglycerol => CMP + 2 H+ + phosphatidylserine dioctadec-11-enoyl  (cytosol)
   Genes: AB431_RS03425

41. Phosphatidylserine decarboxylase (n-C18:1), EC 4.1.1.65
   2 H+ + phosphatidylserine dioctadec-11-enoyl <=> CO2 + phosphatidylethanolamine dioctadec-11-enoyl  (cytosol)
   Genes: AB431_RS03430

42. Phosphatidylglycerol synthase (n-C14:1), EC 2.7.8.5
   Glycerol-3-phosphate + CDP-1,2-ditetradec-7-enoylglycerol <=> CMP + Phosphatidylglycerophosphate ditetradec-7-enoyl  (cytosol)
   Genes: AB431_RS12520 and AB431_RS17055 and AB431_RS11665

43. Lysophospholipase L2 (2-acylglycerophosphotidate, n-C14:0), EC 3.1.1.5
   H2O + 2-tetradecanoyl-sn-glycerol 3-phosphate <=> 2 H+ + Glycerol-3-phosphate + Myristic acid  (cytosol)
   Genes: AB431_RS01555 and AB431_RS11250 and AB431_RS19750

44. glycerol-3-phosphate acyltransferase (C14:1), EC 2.3.1.15
   2 H+ + Glycerol-3-phosphate + Tetradecenoyl-ACP => ACP + 1-tetradec-7-enoyl-sn-glycerol 3-phosphate  (cytosol)
   Genes: AB431_RS20700

45. Lysophospholipase L1 (2-acylglycerophosphotidate, n-C14:1) (periplasm), EC 3.1.1.5
   H2O + 1-tetradec-7-enoyl-sn-glycerol 3-phosphate => 2 H+ + Glycerol-3-phosphate + tetradecenoate  (cytosol)
   Genes: AB431_RS01555 and AB431_RS11250 and AB431_RS19750

46. glycerol-3-phosphate acyltransferase (C16:1), EC 2.3.1.15
   2 H+ + Glycerol-3-phosphate + Hexadecenoyl-ACP => ACP + 1-hexadec-9-enoyl-sn-glycerol 3-phosphate  (cytosol)
   Genes: AB431_RS20700

47. 1-hexadec-7-enoyl-sn-glycerol 3-phosphate O-acyltransferase (n-C16:1), EC 2.3.1.51
   H+ + Hexadecenoyl-ACP + 1-hexadec-9-enoyl-sn-glycerol 3-phosphate => ACP + 1,2-dihexadec-9-enoyl-sn-glycerol 3-phosphate  (cytosol)
   Genes: AB431_RS20705 and AB431_RS28135 and AB431_RS18715 and AB431_RS16435 and AB431_RS28140 and AB431_RS10170

48. CDP-diacylglycerol synthetase (n-C16:1), EC 2.7.7.41
   CTP + 1,2-dihexadec-9-enoyl-sn-glycerol 3-phosphate <=> PPi + H+ + CDP-1,2-dihexadec-9-enoylglycerol  (cytosol)
   Genes: AB431_RS10935

49. Phosphatidylserine syntase (n-C16:1), EC 2.7.8.8
   L-Serine + CDP-1,2-dihexadec-9-enoylglycerol => CMP + 2 H+ + phosphatidylserine dihexadec-9-enoyl  (cytosol)
   Genes: AB431_RS03425

50. Phosphatidylserine decarboxylase (n-C16:1), EC 4.1.1.65
   2 H+ + phosphatidylserine dihexadec-9-enoyl <=> CO2 + phosphatidylethanolamine dihexadec-9enoyl  (cytosol)
   Genes: AB431_RS03430

51. CDP-Diacylglycerol pyrophostatase (n-C16:1), EC 3.6.1.26
   H2O + CDP-1,2-dihexadec-9-enoylglycerol => CMP + H+ + 1,2-dihexadec-9-enoyl-sn-glycerol 3-phosphate  (cytosol)
   Genes: AB431_RS16285

52. Phosphatidylglycerol synthase (n-C16:1), EC 2.7.8.5
   Glycerol-3-phosphate + CDP-1,2-dihexadec-9-enoylglycerol <=> CMP + Phosphatidylglycerophosphate dihexadec-9-enoyl  (cytosol)
   Genes: AB431_RS17055 and AB431_RS12520 and AB431_RS11665

53. Lysophospholipase L1 (2-acylglycerophosphotidate, n-C16:1) (periplasm), EC 3.1.1.5
   H2O + 1-hexadec-9-enoyl-sn-glycerol 3-phosphate <=> 2 H+ + Glycerol-3-phosphate + hexadecenoate  (cytosol)
   Genes: AB431_RS11250 and AB431_RS01555 and AB431_RS19750

54. glycerol-3-phosphate acyltransferase (C16:0), EC 2.3.1.15
   2 H+ + Glycerol-3-phosphate + Palmitoyl-ACP => ACP + 1-hexadecanoyl-sn-glycerol 3-phosphate  (cytosol)
   Genes: AB431_RS20700

55. 1-hexadecanoyl-sn-glycerol 3-phosphate O-acyltransferase (n-C16:0), EC 2.3.1.51
   H+ + Palmitoyl-ACP + 1-hexadecanoyl-sn-glycerol 3-phosphate => ACP + 1,2-dihexadecanoyl-sn-glycerol 3-phosphate  (cytosol)
   Genes: AB431_RS20705 and AB431_RS28135 and AB431_RS18715 and AB431_RS16435 and AB431_RS28140 and AB431_RS10170

56. CDP-diacylglycerol synthetase (n-C16:0), EC 2.7.7.41
   CTP + 1,2-dihexadecanoyl-sn-glycerol 3-phosphate <=> PPi + H+ + CDP-1,2-dihexadecanoylglycerol  (cytosol)
   Genes: AB431_RS10935

57. CDP-Diacylglycerol pyrophostatase (n-C16:0), EC 3.6.1.26
   H2O + CDP-1,2-dihexadecanoylglycerol => CMP + H+ + 1,2-dihexadecanoyl-sn-glycerol 3-phosphate  (cytosol)
   Genes: AB431_RS16285

58. Phosphatidylserine syntase (n-C16:0), EC 2.7.8.8
   L-Serine + CDP-1,2-dihexadecanoylglycerol => CMP + 2 H+ + phosphatidylserine dihexadecanoyl  (cytosol)
   Genes: AB431_RS03425

59. Phosphatidylserine decarboxylase (n-C16:0), EC 4.1.1.65
   2 H+ + phosphatidylserine dihexadecanoyl <=> CO2 + phosphatidylethanolamine dihexadecanoyl  (cytosol)
   Genes: AB431_RS03430

60. CTP:sn-glycerol-3-phosphate cytidylyltransferase, EC 2.7.7.39
   CTP + Glycerol-3-phosphate => PPi + CDPglycerol  (cytosol)
   KEGG R00856

61. Lysophospholipase L1 (2-acylglycerophosphoglycerol, n-C16:1) (periplasm), EC 3.1.1.5
   H2O + 1-Acyl-sn-glycero-3-phosphoglycerol hexadec-9-enoyl <=> H+ + Glycerophosphoglycerol + hexadecenoate  (cytosol)
   Genes: AB431_RS11250 and AB431_RS01555 and AB431_RS19750

62. Glycerophosphodiester phosphodiesterase (Glycerophosphoglycerol), EC 3.1.4.46
   H2O + Glycerophosphoglycerol => H+ + Glycerol-3-phosphate + Glycerol  (cytosol)
   Genes: AB431_RS28225

63. Lysophospholipase L2 (2-acylglycerophosphoglycerol, n-C12:0), EC 3.1.1.5
   H2O + 2-Acyl-sn-glycero-3-phosphoglycerol dodecanoyl <=> H+ + ddca + Glycerophosphoglycerol  (cytosol)
   Genes: AB431_RS11250 and AB431_RS01555 and AB431_RS19750

64. Lysophospholipase L1 (2-acylglycerophosphoethanolamine, n-C12:0) (periplasm), EC 3.1.1.5
   H2O + 1-Acyl-sn-glycero-3-phosphoethanolamine dodecanoyl <=> H+ + Glycerophosphoethanolamine + ddca  (cytosol)
   Genes: AB431_RS01555 and AB431_RS11250 and AB431_RS19750

65. Lysophospholipase L2 (2-acylglycerophosphoethanolamine, n-C18:1), EC 3.1.1.5
   H2O + 2-Acyl-sn-glycero-3-phosphoethanolamine octadec-11-enoyl <=> H+ + Glycerophosphoethanolamine + octadecenoate  (cytosol)
   Genes: AB431_RS11250 and AB431_RS01555 and AB431_RS19750

66. Lysophospholipase L2 (2-acylglycerophosphoethanolamine, n-C14:0), EC 3.1.1.5
   H2O + 2-Acyl-sn-glycero-3-phosphoethanolamine tetradecanoyl <=> H+ + Glycerophosphoethanolamine + Myristic acid  (cytosol)
   Genes: AB431_RS01555 and AB431_RS11250 and AB431_RS19750

67. Lysophospholipase L2 (2-acylglycerophosphoethanolamine, n-C18:0), EC 3.1.1.5
   H2O + 2-Acyl-sn-glycero-3-phosphoethanolamine (n-C18:0) <=> H+ + Glycerophosphoethanolamine + ocdca  (cytosol)
   Genes: AB431_RS11250 and AB431_RS01555 and AB431_RS19750

68. Lysophospholipase L1 (2-acylglycerophosphoethanolamine, n-C14:0) (periplasm), EC 3.1.1.5
   H2O + 1-Acyl-sn-glycero-3-phosphoethanolamine tetradecanoyl <=> H+ + Glycerophosphoethanolamine + Myristic acid  (cytosol)
   Genes: AB431_RS01555 and AB431_RS11250 and AB431_RS19750

69. sn-Glycero-3-phosphoethanolamine glycerophosphohydrolase, EC 3.1.4.2, 3.1.4.46
   H2O + Glycerophosphoethanolamine => H+ + Glycerol-3-phosphate + Aminoethanol  (cytosol)
   Genes: AB431_RS28225
   KEGG R01470

70. Lysophospholipase L1 (2-acylglycerophosphoethanolamine, n-C16:0) (periplasm), EC 3.1.1.5
   H2O + 1-Acyl-sn-glycero-3-phosphoethanolamine hexadecanoyl <=> H+ + Palmitate + Glycerophosphoethanolamine  (cytosol)
   Genes: AB431_RS01555 and AB431_RS11250 and AB431_RS19750

71. Lysophospholipase L1 (2-acylglycerophosphoglycerol, n-C16:0) (periplasm), EC 3.1.1.5
   H2O + 1-Acyl-sn-glycero-3-phosphoglycerol hexadecanoyl <=> H+ + Palmitate + Glycerophosphoglycerol  (cytosol)
   Genes: AB431_RS01555 and AB431_RS11250 and AB431_RS19750

72. Lysophospholipase L2 (2-acylglycerophosphoglycerol, n-C16:0), EC 3.1.1.5
   H2O + 2-Acyl-sn-glycero-3-phosphoglycerol hexadecanoyl <=> H+ + Palmitate + Glycerophosphoglycerol  (cytosol)
   Genes: AB431_RS11250 and AB431_RS01555 and AB431_RS19750

73. Lysophospholipase L1 (2-acylglycerophosphoglycerol, n-C18:0) (periplasm), EC 3.1.1.5
   H2O + 1-Acyl-sn-glycero-3-phosphoglycerol octadecanoyl <=> H+ + ocdca + Glycerophosphoglycerol  (cytosol)
   Genes: AB431_RS11250 and AB431_RS01555 and AB431_RS19750

74. Lysophospholipase L2 (2-acylglycerophosphoglycerol, n-C18:0), EC 3.1.1.5
   H2O + 2-Acyl-sn-glycero-3-phosphoglycerol octadecanoyl <=> H+ + ocdca + Glycerophosphoglycerol  (cytosol)
   Genes: AB431_RS01555 and AB431_RS11250 and AB431_RS19750

75. Lysophospholipase L1 (2-acylglycerophosphoglycerol, n-C14:1) (periplasm), EC 3.1.1.5
   H2O + 1-Acyl-sn-glycero-3-phosphoglycerol tetradec-7-enoyl <=> H+ + Glycerophosphoglycerol + tetradecenoate  (cytosol)
   Genes: AB431_RS11250 and AB431_RS01555 and AB431_RS19750

76. Lysophospholipase L2 (2-acylglycerophosphoglycerol, n-C14:0), EC 3.1.1.5
   H2O + 2-Acyl-sn-glycero-3-phosphoglycerol tetradecanoyl <=> H+ + Glycerophosphoglycerol + Myristic acid  (cytosol)
   Genes: AB431_RS01555 and AB431_RS11250 and AB431_RS19750

77. Lysophospholipase L2 (2-acylglycerophosphoglycerol, n-C18:1), EC 3.1.1.5
   H2O + 2-Acyl-sn-glycero-3-phosphoglycerol octadec-11-enoyl <=> H+ + Glycerophosphoglycerol + octadecenoate  (cytosol)
   Genes: AB431_RS01555 and AB431_RS11250 and AB431_RS19750

78. Lysophospholipase L1 (2-acylglycerophosphoglycerol, n-C12:0) (periplasm), EC 3.1.1.5
   H2O + 1-Acyl-sn-glycero-3-phosphoglycerol dodecanoyl <=> H+ + ddca + Glycerophosphoglycerol  (cytosol)
   Genes: AB431_RS11250 and AB431_RS01555 and AB431_RS19750

79. Lysophospholipase L1 (2-acylglycerophosphoglycerol, n-C14:0) (periplasm), EC 3.1.1.5
   H2O + 1-Acyl-sn-glycero-3-phosphoglycerol tetradecanoyl <=> H+ + Glycerophosphoglycerol + Myristic acid  (cytosol)
   Genes: AB431_RS01555 and AB431_RS11250 and AB431_RS19750

80. Lysophospholipase L1 (2-acylglycerophosphoglycerol, n-C18:1) (periplasm), EC 3.1.1.5
   H2O + 1-Acyl-sn-glycero-3-phosphoglycerol octadec-11-enoyl <=> H+ + Glycerophosphoglycerol + octadecenoate  (cytosol)
   Genes: AB431_RS01555 and AB431_RS11250 and AB431_RS19750

81. Lysophospholipase L2 (2-acylglycerophosphoglycerol, n-C16:1), EC 3.1.1.5
   H2O + 2-Acyl-sn-glycero-3-phosphoglycerol hexadec-9-enoyl <=> H+ + Glycerophosphoglycerol + hexadecenoate  (cytosol)
   Genes: AB431_RS01555 and AB431_RS11250 and AB431_RS19750

82. Lysophospholipase L2 (2-acylglycerophosphoethanolamine, n-C16:1), EC 3.1.1.5
   H2O + 2-Acyl-sn-glycero-3-phosphoethanolamine hexadec-9-enoyl <=> H+ + Glycerophosphoethanolamine + hexadecenoate  (cytosol)
   Genes: AB431_RS01555 and AB431_RS11250 and AB431_RS19750

83. Lysophospholipase L1 (2-acylglycerophosphoethanolamine, n-C14:1) (periplasm), EC 3.1.1.5
   H2O + 1-Acyl-sn-glycero-3-phosphoethanolamine tetradec-7-enoyl <=> H+ + Glycerophosphoethanolamine + tetradecenoate  (cytosol)
   Genes: AB431_RS11250 and AB431_RS01555 and AB431_RS19750

84. 1-tetradec-7-enoyl-sn-glycerol 3-phosphate O-acyltransferase (n-C14:1), EC 2.3.1.51
   H+ + Tetradecenoyl-ACP + 1-tetradec-7-enoyl-sn-glycerol 3-phosphate => ACP + 1,2-ditetradec-7-enoyl-sn-glycerol 3-phosphate  (cytosol)
   Genes: AB431_RS20705 and AB431_RS28135 and AB431_RS18715 and AB431_RS16435 and AB431_RS28140 and AB431_RS10170

85. CDP-diacylglycerol synthetase (n-C14:1), EC 2.7.7.41
   CTP + 1,2-ditetradec-7-enoyl-sn-glycerol 3-phosphate <=> PPi + H+ + CDP-1,2-ditetradec-7-enoylglycerol  (cytosol)
   Genes: AB431_RS10935

86. CDP-Diacylglycerol pyrophostatase (n-C14:1), EC 3.6.1.26
   H2O + CDP-1,2-ditetradec-7-enoylglycerol => CMP + H+ + 1,2-ditetradec-7-enoyl-sn-glycerol 3-phosphate  (cytosol)
   Genes: AB431_RS16285

87. Phosphatidylserine syntase (n-C14:1), EC 2.7.8.8
   L-Serine + CDP-1,2-ditetradec-7-enoylglycerol => CMP + 2 H+ + phosphatidylserine ditetradec-7-enoyl  (cytosol)
   Genes: AB431_RS03425

88. Phosphatidylserine decarboxylase (n-C14:1), EC 4.1.1.65
   2 H+ + phosphatidylserine ditetradec-7-enoyl <=> CO2 + phosphatidylethanolamine ditetradec-7-enoyl  (cytosol)
   Genes: AB431_RS03430

89. 1-octadecanoyl-sn-glycerol 3-phosphate O-acyltransferase (n-C18:0), EC 2.3.1.51
   2 H+ + Octadecanoyl-ACP + 1-octadecanoyl-sn-glycerol 3-phosphate => ACP + 1,2-dioctadecanoyl-sn-glycerol 3-phosphate  (cytosol)
   Genes: AB431_RS20705 and AB431_RS28135 and AB431_RS18715 and AB431_RS16435 and AB431_RS28140 and AB431_RS10170

90. CDP-diacylglycerol synthetase (n-C18:0), EC 2.7.7.41
   CTP + 1,2-dioctadecanoyl-sn-glycerol 3-phosphate <=> PPi + H+ + CDP-1,2-dioctadecanoylglycerol  (cytosol)
   Genes: AB431_RS10935

91. Phosphatidylserine syntase (n-C18:0), EC 2.7.8.8
   L-Serine + CDP-1,2-dioctadecanoylglycerol => CMP + 2 H+ + phosphatidylserine dioctadecanoyl  (cytosol)
   Genes: AB431_RS03425

92. Phosphatidylserine decarboxylase (n-C18:0), EC 4.1.1.65
   2 H+ + phosphatidylserine dioctadecanoyl <=> CO2 + phosphatidylethanolamine dioctadecanoyl  (cytosol)
   Genes: AB431_RS03430

93. CDP-Diacylglycerol pyrophostatase (n-C18:0), EC 3.6.1.26
   H2O + CDP-1,2-dioctadecanoylglycerol => CMP + H+ + 1,2-dioctadecanoyl-sn-glycerol 3-phosphate  (cytosol)
   Genes: AB431_RS16285

94. diacylglycerol kinase (n-C18:0), EC 2.7.1.107
   ADP + 1,2-dioctadecanoyl-sn-glycerol 3-phosphate => ATP + 1,2-Diacyl-sn-glycerol dioctadecanoyl  (cytosol)

95. sn-Glycero-3-phosphocholine glycerophosphohydrolase, EC 3.1.4.2, 3.1.4.46
   H2O + Glycerophosphocholine => H+ + Glycerol-3-phosphate + Choline  (cytosol)
   Genes: AB431_RS28225
   KEGG R01030

96. Lysophospholipase L2 (2-acylglycerophosphoglycerol, n-C14:1), EC 3.1.1.5
   H2O + 2-Acyl-sn-glycero-3-phosphoglycerol tetradec-7-enoyl => H+ + Glycerophosphoglycerol + tetradecenoate  (cytosol)
   Genes: AB431_RS01555 and AB431_RS11250 and AB431_RS19750

97. Lysophospholipase L2 (2-acylglycerophosphoethanolamine, n-C14:1), EC 3.1.1.5
   H2O + 2-Acyl-sn-glycero-3-phosphoethanolamine tetradec-7-enoyl => H+ + Glycerophosphoethanolamine + tetradecenoate  (cytosol)
   Genes: AB431_RS01555 and AB431_RS11250 and AB431_RS19750

98. Lysophospholipase L1 (2-acylglycerophosphoethanolamine, n-C18:0) (periplasm), EC 3.1.1.5
   H2O + H+ + L-2-Lysophosphatidylethanolamine => Glycerophosphoethanolamine + ocdca  (cytosol)
   Genes: AB431_RS11250 and AB431_RS01555 and AB431_RS19750

99. Lysophospholipase L2 (2-acylglycerophosphotidate, n-C14:1), EC 3.1.1.5
   H2O + 2-tetradec-7-enoyl-sn-glycerol 3-phosphate => 2 H+ + Glycerol-3-phosphate + tetradecenoate  (cytosol)
   Genes: AB431_RS11250 and AB431_RS01555 and AB431_RS19750